One subsystem of GCA_000020225.1 (dienerlab/2026_strain_course), a genome-scale metabolic model of an organism or community that the file does not name: 44 reactions and 12 genes.

- 2-Phospho-D-glycerate <-> H2O + Phosphoenolpyruvate in the cytosol. 2-phospho-D-glycerate hydro-lyase (phosphoenolpyruvate-forming) (EC 4.2.1.11), encoded by CP001071_1_1186 or CP001071_1_847.
- H+ + ADP + Phosphoenolpyruvate -> Pyruvate + ATP in the cytosol. ATP:pyruvate 2-O-phosphotransferase (EC 2.7.1.40), encoded by CP001071_1_434.
- H2O + Pyruvate + ATP -> Phosphate + 3 H+ + AMP + Phosphoenolpyruvate in the cytosol. ATP:pyruvate,water phosphotransferase (EC 2.7.9.2), no gene assigned.
- H+ + Phosphoenolpyruvate + GDP -> Pyruvate + GTP in the cytosol. GTP:pyruvate 2-O-phosphotransferase (EC 2.7.1.40), encoded by CP001071_1_434.
- H+ + Phosphoenolpyruvate + CDP -> Pyruvate + CTP in the cytosol. CTP:pyruvate 2-O-phosphotransferase (EC 2.7.1.40), encoded by CP001071_1_434.
- CTP + D-fructose-6-phosphate -> H+ + CDP + D-fructose-1,6-bisphosphate in the cytosol. CTP:D-fructose-6-phosphate 1-phosphotransferase (EC 2.7.1.11), encoded by CP001071_1_1483 or CP001071_1_211.
- H2O + D-fructose-1,6-bisphosphate -> Phosphate + D-fructose-6-phosphate in the cytosol. D-Fructose-1,6-bisphosphate 1-phosphohydrolase (EC 3.1.3.11), no gene assigned.
- ATP + D-fructose-6-phosphate -> H+ + ADP + D-fructose-1,6-bisphosphate in the cytosol. ATP:D-fructose-6-phosphate 1-phosphotransferase (EC 2.7.1.11), encoded by CP001071_1_1483 or CP001071_1_211.
- D-fructose-1,6-bisphosphate <-> Glycerone-phosphate + Glyceraldehyde3-phosphate in the cytosol. D-fructose-1,6-bisphosphate D-glyceraldehyde-3-phosphate-lyase (glycerone-phosphate-forming) (EC 4.1.2.13), encoded by CP001071_1_726.
- Glyceraldehyde3-phosphate <-> Glycerone-phosphate in the cytosol. D-glyceraldehyde-3-phosphate aldose-ketose-isomerase (EC 5.3.1.1), encoded by CP001071_1_567.
- Sedoheptulose 1,7-bisphosphate <-> Glycerone-phosphate + D-Erythrose4-phosphate in the cytosol. Sedoheptulose 1,7-bisphosphate D-glyceraldehyde-3-phosphate-lyase (EC 4.1.2.13), encoded by CP001071_1_726.
- D-fructose-1-phosphate <-> Glycerone-phosphate + D-Glyceraldehyde in the cytosol. D-Fructose 1-phosphate D-glyceraldehyde-3-phosphate-lyase (EC 4.1.2.13), encoded by CP001071_1_726.
- 1,6-di-O-phosphonato-beta-D-fructofuranose <-> Glycerone-phosphate + Glyceraldehyde3-phosphate in the cytosol. beta-D-fructose-1,6-bisphosphate D-glyceraldehyde-3-phosphate-lyase (glycerone-phosphate-forming) (EC 4.1.2.13), encoded by CP001071_1_726.
- Phosphate + NAD + Glyceraldehyde3-phosphate <-> H+ + NADH + 1,3-Bisphospho-D-glycerate in the cytosol. D-Glyceraldehyde-3-phosphate:NAD+ oxidoreductase(phosphorylating) (EC 1.2.1.12), encoded by CP001071_1_1417.
- ATP + 3-Phosphoglycerate <-> ADP + 1,3-Bisphospho-D-glycerate in the cytosol. ATP:3-phospho-D-glycerate 1-phosphotransferase (EC 2.7.2.3), encoded by CP001071_1_1418.
- H+ + 1,3-Bisphospho-D-glycerate -> DPG in the cytosol. 3-phospho-D-glycerate 1,2-phosphomutase (EC 5.4.2.11), encoded by CP001071_1_776.
- H2O + DPG -> Phosphate + 2 H+ + 3-Phosphoglycerate in the cytosol. 2,3-bisphospho-D-glycerate 2-phosphohydrolase (EC 5.4.2.11), encoded by CP001071_1_776.
- 2-Phospho-D-glycerate <-> 3-Phosphoglycerate in the cytosol. 2-Phospho-D-glycerate 2,3-phosphomutase (EC 5.4.2.12), encoded by CP001071_1_311 or CP001071_1_776.
- UTP + D-fructose-6-phosphate -> H+ + UDP + D-fructose-1,6-bisphosphate in the cytosol. UTP:D-fructose-6-phosphate 1-phosphotransferase (EC 2.7.1.11), encoded by CP001071_1_1483 or CP001071_1_211.
- ITP + D-fructose-6-phosphate -> H+ + IDP + D-fructose-1,6-bisphosphate in the cytosol. ITP:D-fructose-6-phosphate 1-phosphotransferase (EC 2.7.1.11), encoded by CP001071_1_1483 or CP001071_1_211.
- H+ + Phosphoenolpyruvate + IDP -> Pyruvate + ITP in the cytosol. ITP:pyruvate 2-O-phosphotransferase (EC 2.7.1.40), encoded by CP001071_1_434.
- ITP + Sedoheptulose7-phosphate -> H+ + IDP + Sedoheptulose 1,7-bisphosphate in the cytosol. ITP:Sedoheptulose 7-phosphate 1-phosphotransferase (EC 2.7.1.11), encoded by CP001071_1_1483 or CP001071_1_211.
- ITP + D-Tagatose 6-phosphate -> H+ + IDP + D-Tagatose 1,6-biphosphate in the cytosol. ITP:D-Tagatose 6-phosphate 1-phosphotransferase (EC 2.7.1.11), encoded by CP001071_1_1483 or CP001071_1_211.
- ITP + 6-O-phosphonato-beta-D-fructofuranose -> H+ + IDP + 1,6-di-O-phosphonato-beta-D-fructofuranose in the cytosol. ITP:D-fructose-6-phosphate 1-phosphotransferase (EC 2.7.1.11), encoded by CP001071_1_1483 or CP001071_1_211.
- H2O + 1,6-di-O-phosphonato-beta-D-fructofuranose -> Phosphate + 6-O-phosphonato-beta-D-fructofuranose in the cytosol. beta-D-Fructose 1,6-bisphosphate 1-phosphohydrolase (EC 3.1.3.11), no gene assigned.
- CTP + 6-O-phosphonato-beta-D-fructofuranose -> H+ + CDP + 1,6-di-O-phosphonato-beta-D-fructofuranose in the cytosol. CTP:D-fructose-6-phosphate 1-phosphotransferase (EC 2.7.1.11), encoded by CP001071_1_1483 or CP001071_1_211.
- H2O + 1,6-di-O-phosphonato-beta-D-fructofuranose -> Phosphate + D-fructose-6-phosphate in the cytosol. Fructose-bisphosphatase (EC 3.1.3.11), no gene assigned.
- D-glucose-6-phosphate <-> D-fructose-6-phosphate in the cytosol. D-glucose-6-phosphate aldose-ketose-isomerase (EC 5.3.1.9), encoded by CP001071_1_1985.
- beta-D-Glucose 6-phosphate <-> D-fructose-6-phosphate in the cytosol. beta-D-Glucose 6-phosphate ketol-isomerase (EC 5.3.1.9), encoded by CP001071_1_1985.
- UTP + 6-O-phosphonato-beta-D-fructofuranose -> H+ + UDP + 1,6-di-O-phosphonato-beta-D-fructofuranose in the cytosol. UTP:D-fructose-6-phosphate 1-phosphotransferase (EC 2.7.1.11), encoded by CP001071_1_1483 or CP001071_1_211.
- 6-O-phosphonato-alpha-D-glucopyranose <-> 6-O-phosphonato-beta-D-fructofuranose in the cytosol. alpha-D-Glucose 6-phosphate ketol-isomerase (EC 5.3.1.9), encoded by CP001071_1_1985.
- ATP + 6-O-phosphonato-beta-D-fructofuranose -> H+ + ADP + 1,6-di-O-phosphonato-beta-D-fructofuranose in the cytosol. ATP:D-fructose-6-phosphate 1-phosphotransferase (EC 2.7.1.11), encoded by CP001071_1_1483 or CP001071_1_211.
- CTP + Sedoheptulose7-phosphate -> H+ + CDP + Sedoheptulose 1,7-bisphosphate in the cytosol. CTP:Sedoheptulose 7-phosphate 1-phosphotransferase (EC 2.7.1.11), encoded by CP001071_1_1483 or CP001071_1_211.
- CTP + D-Tagatose 6-phosphate -> H+ + CDP + D-Tagatose 1,6-biphosphate in the cytosol. CTP:D-Tagatose 6-phosphate 1-phosphotransferase (EC 2.7.1.11), encoded by CP001071_1_1483 or CP001071_1_211.
- H+ + UDP + Phosphoenolpyruvate -> Pyruvate + UTP in the cytosol. UTP:pyruvate 2-O-phosphotransferase (EC 2.7.1.40), encoded by CP001071_1_434.
- UTP + Sedoheptulose7-phosphate -> H+ + UDP + Sedoheptulose 1,7-bisphosphate in the cytosol. UTP:Sedoheptulose 7-phosphate 1-phosphotransferase (EC 2.7.1.11), encoded by CP001071_1_1483 or CP001071_1_211.
- UTP + D-Tagatose 6-phosphate -> H+ + UDP + D-Tagatose 1,6-biphosphate in the cytosol. UTP:D-Tagatose 6-phosphate 1-phosphotransferase (EC 2.7.1.11), encoded by CP001071_1_1483 or CP001071_1_211.
- H+ + Phosphoenolpyruvate + dADP -> Pyruvate + dATP in the cytosol. dATP:pyruvate 2-O-phosphotransferase (EC 2.7.1.40), encoded by CP001071_1_434.
- H+ + Phosphoenolpyruvate + dGDP -> Pyruvate + dGTP in the cytosol. dGTP:pyruvate 2-O-phosphotransferase (EC 2.7.1.40), encoded by CP001071_1_434.
- H+ + Phosphoenolpyruvate + NDP -> Pyruvate + NTP in the cytosol. NTP:pyruvate O2-phosphotransferase (EC 2.7.1.40), encoded by CP001071_1_434.
- ATP + Sedoheptulose7-phosphate -> H+ + ADP + Sedoheptulose 1,7-bisphosphate in the cytosol. ATP:Sedoheptulose 7-phosphate 1-phosphotransferase (EC 2.7.1.11), encoded by CP001071_1_1483 or CP001071_1_211.
- D-glucose-6-phosphate <-> beta-D-Glucose 6-phosphate in the cytosol. alpha-D-Glucose 6-phosphate ketol-isomerase (EC 5.3.1.9), encoded by CP001071_1_1985.
- ATP + D-Tagatose 6-phosphate -> H+ + ADP + D-Tagatose 1,6-biphosphate in the cytosol. ATP:D-tagatose-6-phosphate 1-phosphotransferase (EC 2.7.1.11), encoded by CP001071_1_1483 or CP001071_1_211.
- 3-Phospho-D-erythronate <-> H2O + Phosphoenol-4-deoxy-3-tetrulosonate in the cytosol. 3-Phospho-D-erythronate hydro-lyase (EC 4.2.1.11), encoded by CP001071_1_1186 or CP001071_1_847.

Genes: CP001071_1_434, CP001071_1_1186, CP001071_1_847, CP001071_1_1483, CP001071_1_211, CP001071_1_1985, CP001071_1_567, CP001071_1_1417, CP001071_1_726, CP001071_1_1418, CP001071_1_776, CP001071_1_311

Subsystem: glycolysis I (from glucose 6-phosphate)